A KEGG organism pathway
Organism: Bacillus cereus ATCC 10987 (Prokaryotes > Bacteria > Bacilli > Bacillus)
Projected from a reference pathway through KEGG orthologs, so not all of it need apply to this organism.

[Genes]
nth (BCE_1676): endonuclease III [K10773; EC 3.2.2.-, 4.2.99.18]
ung (BCE_5527): uracil-DNA glycosylase [K03648; EC 3.2.2.27]
mutY (BCE_0577): A/G-specific adenine glycosylase [K03575; EC 3.2.2.31]
BCE_0959: methylpurine-DNA glycosylase family protein [K03652; EC 3.2.2.21]
mutM (BCE_4717): formamidopyrimidine-DNA glycosylase [K10563; EC 3.2.2.23, 4.2.99.18]
alkA (BCE_3774): DNA-3-methyladenine glycosidase [K01247; EC 3.2.2.21]
BCE_0541: HhH-GPD superfamily base excision DNA repair protein [K01247; EC 3.2.2.21]
BCE_1657: uracil-DNA glycosylase family protein [K21929; EC 3.2.2.27]
BCE_4364: endonuclease, putative [K01151; EC 3.1.21.2]
polA (BCE_4718): DNA polymerase I [K02335; EC 2.7.7.7]
recJ (BCE_4493): single-stranded-DNA-specific exonuclease RecJ [K07462; EC 3.1.-.-]
recJ (BCE_0844): single-stranded-DNA-specific exonuclease RecJ [K07462; EC 3.1.-.-]
recJ (BCE_4610): single-stranded-DNA-specific exonuclease RecJ [K07462; EC 3.1.-.-]
ligA (BCE_0335): DNA ligase, NAD-dependent [K01972; EC 6.5.1.2]

Name of this pathway: Base excision repair - Bacillus cereus ATCC 10987
KEGG pathway bca03410
Class: Genetic Information Processing > Replication and repair
